bin79.mdl (vicru93/Community-scale-metabolic-modelling-in-AD): Amino sugar and nucleotide sugar metabolism
Organism: an organism or community that the file does not name
9 reactions and 12 genes.
The model file names no subsystems; reactions are grouped by the subsystem or pathway that their identifiers have in BiGG, VMH, KEGG or MetaCyc, so a group may be only a fragment of its pathway.

- NADP + UDP-MurNAc <-> NADPH + H+ + UDP-N-acetylglucosamine enolpyruvate in the cytosol. UDP-N-acetylmuramate:NADP+ oxidoreductase (EC 1.3.1.98, 1.1.1.158), encoded by (bin79.fa_assembly.RAST.CDS.239_mRNA and bin79.fa_assembly.RAST.CDS.239) or bin79.fa_assembly.RAST.CDS.239.
- H2O + Chitobiose -> 2 N-Acetyl-D-glucosamine in the cytosol. chitobiose N-acetylglucosaminohydrolase (EC 3.2.1.52), encoded by bin79.fa_assembly.RAST.CDS.314_mRNA and bin79.fa_assembly.RAST.CDS.314.
- Acetyl-CoA + D-Glucosamine1-phosphate -> CoA + H+ + N-Acetyl-D-glucosamine1-phosphate in the cytosol. Acetyl-CoA:D-glucosamine-1-phosphate N-acetyltransferase (EC 2.3.1.157), encoded by bin79.fa_assembly.RAST.CDS.1696.
- UTP + N-Acetyl-D-glucosamine1-phosphate -> PPi + UDP-N-acetylglucosamine in the cytosol. UTP:N-acetyl-alpha-D-glucosamine-1-phosphate uridylyltransferase (EC 2.7.7.23), encoded by bin79.fa_assembly.RAST.CDS.1696.
- H2O + UDP-N-acetylglucosamine -> UDP + N-Acetyl-D-mannosamine in the cytosol. UDP-N-acetyl-D-glucosamine 2-epimerase (EC 3.2.1.183, 5.1.3.14), encoded by bin79.fa_assembly.RAST.CDS.1122_mRNA and bin79.fa_assembly.RAST.CDS.1122.
- UDP-N-acetylglucosamine <-> UDP-N-acetyl-D-mannosamine in the cytosol. UDP-N-acetyl-D-glucosamine 2-epimerase (EC 5.1.3.14), encoded by bin79.fa_assembly.RAST.CDS.1122_mRNA and bin79.fa_assembly.RAST.CDS.1122.
- UDP-N-acetylglucosamine + Phosphoenolpyruvate -> Phosphate + UDP-N-acetylglucosamine enolpyruvate in the cytosol. Phosphoenolpyruvate:UDP-N-acetyl-D-glucosamine 1-carboxyvinyl-transferase (EC 2.5.1.7), encoded by bin79.fa_assembly.RAST.CDS.1239 and bin79.fa_assembly.RAST.CDS.1239_mRNA.
- H2O + 2 NAD + UDP-N-acetylglucosamine <-> 2 NADH + 3 H+ + UDP-N-acetyl-D-glucosaminouronate in the cytosol. UDP-N-acetyl-D-glucosamine:NAD+ 6-oxidoreductase (EC 1.1.1.136), encoded by bin79.fa_assembly.RAST.CDS.1426_mRNA and bin79.fa_assembly.RAST.CDS.1426.
- D-Glucosamine1-phosphate <-> D-Glucosamine phosphate in the cytosol. D-Glucosamine 1-phosphate 1,6-phosphomutase (EC 5.4.2.10), encoded by bin79.fa_assembly.RAST.CDS.1595.